One subsystem of 146 (SBRG/bigg_models), a genome-scale metabolic model of an organism or community that the file does not name: 6 reactions and 1 gene.

reaction | equation | compartment | EC | gene rule | PMID
S-methylmethionine permease (periplasm) | S-Methyl-L-methionine [periplasm] + H+ [periplasm] -> H+ [cytosol] + S-Methyl-L-methionine [cytosol] | several | - | - | -
Butyrate transport via proton symport, reversible (periplasm) | H+ [periplasm] + Butyrate (n-C4:0) [periplasm] <-> Butyrate (n-C4:0) [cytosol] + H+ [cytosol] | several | - | - | -
5-Dehydro-D-gluconate transport via proton symport, reversible (periplasm) | 5-Dehydro-D-gluconate [periplasm] + H+ [periplasm] <-> 5-Dehydro-D-gluconate [cytosol] + H+ [cytosol] | several | - | - | -
L-idonate transport via proton symport, reversible (periplasm) | L-Idonate [periplasm] + H+ [periplasm] <-> H+ [cytosol] + L-Idonate [cytosol] | several | 3.6.3 | - | -
Indole transport via proton symport, irreversible (periplasm) | H+ [cytosol] + Indole [cytosol] -> H+ [periplasm] + Indole [periplasm] | several | - | ECSE_0488 | -
Acetoacetate transport via proton symport  (periplasm) | H+ [periplasm] + Acetoacetate [periplasm] <-> H+ [cytosol] + Acetoacetate [cytosol] | several | - | - | -

Subsystem: Inner Membrane